Path2Models BMID000000140901: Sesquiterpenoid and triterpenoid biosynthesis
Organism: Nitrosococcus oceani (strain ATCC 19707 / NCIMB 11848)
6 reactions and 5 genes.
The model assigns no subsystems; reactions are grouped by the KEGG pathway of their KEGG reaction, so a group may be only a fragment of its pathway. Arrows are two-way because the pipeline did not curate directions.

reaction | equation | compartment | EC | gene rule | PMID
farnesyl-diphosphate:farnesyl-diphosphate farnesyltransferase | 2 Farnesyl diphosphate <=> diphosphate(3-) + presqualene diphosphate | intracellular | 2.5.1.-, 2.5.1.103, 2.5.1.21, 2.5.1.96 | Noc_1321 or MetaCyc_GCI3_1057_MONOMER or MetaCyc_GCI3_1341_MONOMER | -
presqualene-diphosphate diphosphate-lyase (reducing, squalene-forming) | H(+) + presqualene diphosphate + NADPH <=> diphosphate(3-) + squalene + NADP(+) | intracellular | 1.3.1.-, 1.3.1.96, 2.5.1.21 | Noc_1321 or MetaCyc_GCI3_1057_MONOMER or MetaCyc_GCI3_1341_MONOMER | -
2-trans,6-trans-farnesol:NADP+ 1-oxidoreductase | H(+) + (2E,6E)-farnesal + NADPH <=> (2E,6E)-farnesol + NADP(+) | intracellular | 1.1.1.216 | - | -
squalene,NADPH:oxygen oxidoreductase (2,3-epoxidizing) | H(+) + squalene + dioxygen + NADPH <=> (S)-2,3-epoxysqualene + H2O + NADP(+) | intracellular | 1.14.13.132, 1.14.99.7 | - | -
squalene mutase (cyclizing) | squalene <=> hop-22(29)-ene | intracellular | 5.4.99.17 | Noc_1320 or MetaCyc_GCI3_1340_MONOMER | -
squalene mutase (cyclizing) | H2O + squalene <=> hopan-22-ol | intracellular | 4.2.1.129, 5.4.99.17 | Noc_1320 | -